# Metabolic pathways - Solanum tuberosum (potato) (part 3 of 14)
KEGG pathway sot01100
Organism: Solanum tuberosum (potato) (Eukaryotes > Plants > Eudicots > Nightshade family)
Derived from the reference map by orthology, which does not show that the pathway is active here.

[Photorespiration (module M00532, complete in this genome)]
2. 2-Phosphoglycolate <=> Glycolate. 2-Phosphoglycolate + H2O <=> Glycolate + Orthophosphate (R01334, EC 3.1.3.18). Catalysed by phosphoglycolate phosphatase: 102578665, 102596229.
3. Glycolate + Oxygen <=> Glyoxylate + Hydrogen peroxide (R00475, EC 1.1.3.15). Catalysed by (S)-2-hydroxy-acid oxidase: 102579270, 102579596, 102601782, 102602115, 102603281, 102604120, 102606127.
4. Hydrogen peroxide => Oxygen. 2 Hydrogen peroxide <=> Oxygen + 2 H2O (R00009, EC 1.11.1.6). Catalysed by catalase: CAT1 (102577441), 102577720, 102598238.
5. From the product of step 3: Glyoxylate + L-Glutamate <=> 2-Oxoglutarate + Glycine. Glycine + 2-Oxoglutarate <=> Glyoxylate + L-Glutamate (R00372, EC 2.6.1.4, 2.6.1.44). Catalysed by alanine-glyoxylate transaminase / (R)-3-amino-2-methylpropionate-pyruvate transaminase: 102582419, 102589300; alanine-glyoxylate transaminase / serine-glyoxylate transaminase / serine-pyruvate transaminase: 102592345; glutamate--glyoxylate aminotransferase: 102586190, 102591453.
* Alternative to step 5: Glyoxylate <=> Glycine. L-Alanine + Glyoxylate <=> Pyruvate + Glycine (R00369, EC 2.6.1.44). Catalysed by alanine-glyoxylate transaminase / (R)-3-amino-2-methylpropionate-pyruvate transaminase: 102582419, 102589300; alanine-glyoxylate transaminase / serine-glyoxylate transaminase / serine-pyruvate transaminase: 102592345; glutamate--glyoxylate aminotransferase: 102586190, 102591453.
6. Glycine <=> L-Serine. 5,10-Methylenetetrahydrofolate + Glycine + H2O <=> Tetrahydrofolate + L-Serine (R00945, EC 2.1.2.1). Catalysed by glycine hydroxymethyltransferase: 102580488, 102582524, SHMT (102591486), 102596065, 102599354, 102603398, 102605665.
7. L-Serine + Glyoxylate <=> Hydroxypyruvate + Glycine (R00588, EC 2.6.1.45). Catalysed by alanine-glyoxylate transaminase / serine-glyoxylate transaminase / serine-pyruvate transaminase: 102592345.
8. Hydroxypyruvate <=> D-Glycerate. D-Glycerate + NAD+ <=> Hydroxypyruvate + NADH + H+ (R01388, EC 1.1.1.29, 1.1.1.81). Catalysed by glycerate dehydrogenase: 102601319; glyoxylate/hydroxypyruvate reductase: 102597677, 102603221, 102603560. Alternatively: D-Glycerate + NADP+ <=> Hydroxypyruvate + NADPH + H+ (R01392, EC 1.1.1.79, 1.1.1.81). Catalysed by glyoxylate/hydroxypyruvate reductase: 102597677, 102603221, 102603560; glyoxylate/succinic semialdehyde reductase: 102584035, 102599245.
9. D-Glycerate <=> 3-Phospho-D-glycerate. ATP + D-Glycerate <=> ADP + 3-Phospho-D-glycerate (R01514, EC 2.7.1.31). Catalysed by D-glycerate 3-kinase: 102598451.
10. From the product of step 7: Glycine <=> Ammonia. Glycine + Tetrahydrofolate + NAD+ <=> 5,10-Methylenetetrahydrofolate + Ammonia + CO2 + NADH + H+ (R01221, EC 1.4.1.27). Catalysed by glycine cleavage system P protein (glycine dehydrogenase): gdcsP (102601213); dihydrolipoyl dehydrogenase: LPD2 (102577866), 102599296, 102602804, 102605442; glycine cleavage system T protein (aminomethyltransferase): GCVT (102602939); glycine cleavage system H protein: 102590851, 102598788, 102605022.

[Histidine biosynthesis, PRPP => histidine (module M00026, complete in this genome)]
1. 5-Phospho-alpha-D-ribose 1-diphosphate <=> 1-(5-Phospho-D-ribosyl)-ATP. 1-(5-Phospho-D-ribosyl)-ATP + Diphosphate <=> ATP + 5-Phospho-alpha-D-ribose 1-diphosphate (R01071, EC 2.4.2.17). Catalysed by ATP phosphoribosyltransferase: 102596899.
2. 1-(5-Phospho-D-ribosyl)-ATP <=> Phosphoribosyl-AMP. 1-(5-Phospho-D-ribosyl)-ATP + H2O <=> Phosphoribosyl-AMP + Diphosphate (R04035, EC 3.6.1.31). Catalysed by phosphoribosyl-AMP cyclohydrolase / phosphoribosyl-ATP pyrophosphohydrolase: 107061051.
3. Phosphoribosyl-AMP <=> 5-(5-Phospho-D-ribosylaminoformimino)-1-(5-phosphoribosyl)-imidazole-4-carboxamide. Phosphoribosyl-AMP + H2O <=> 5-(5-Phospho-D-ribosylaminoformimino)-1-(5-phosphoribosyl)-imidazole-4-carboxamide (R04037, EC 3.5.4.19). Catalysed by phosphoribosyl-AMP cyclohydrolase / phosphoribosyl-ATP pyrophosphohydrolase: 107061051.
4. 5-(5-Phospho-D-ribosylaminoformimino)-1-(5-phosphoribosyl)-imidazole-4-carboxamide <=> N-(5'-Phospho-D-1'-ribulosylformimino)-5-amino-1-(5''-phospho-D-ribosyl)-4-imidazolecarboxamide (R04640, EC 5.3.1.16). Catalysed by phosphoribosylformimino-5-aminoimidazole carboxamide ribotide isomerase: 102583281.
5. N-(5'-Phospho-D-1'-ribulosylformimino)-5-amino-1-(5''-phospho-D-ribosyl)-4-imidazolecarboxamide <=> D-erythro-1-(Imidazol-4-yl)glycerol 3-phosphate. N-(5'-Phospho-D-1'-ribulosylformimino)-5-amino-1-(5''-phospho-D-ribosyl)-4-imidazolecarboxamide + L-Glutamine <=> D-erythro-1-(Imidazol-4-yl)glycerol 3-phosphate + 1-(5'-Phosphoribosyl)-5-amino-4-imidazolecarboxamide + L-Glutamate (R04558, EC 4.3.2.10). Catalysed by imidazole glycerol-phosphate synthase: 102604045.
6. D-erythro-1-(Imidazol-4-yl)glycerol 3-phosphate <=> 3-(Imidazol-4-yl)-2-oxopropyl phosphate. D-erythro-1-(Imidazol-4-yl)glycerol 3-phosphate <=> 3-(Imidazol-4-yl)-2-oxopropyl phosphate + H2O (R03457, EC 4.2.1.19). Catalysed by imidazoleglycerol-phosphate dehydratase: 102580346.
7. 3-(Imidazol-4-yl)-2-oxopropyl phosphate <=> L-Histidinol phosphate. L-Histidinol phosphate + 2-Oxoglutarate <=> 3-(Imidazol-4-yl)-2-oxopropyl phosphate + L-Glutamate (R03243, EC 2.6.1.9). Catalysed by histidinol-phosphate aminotransferase: 102597587.
8. L-Histidinol phosphate <=> L-Histidinol. L-Histidinol phosphate + H2O <=> L-Histidinol + Orthophosphate (R03013, EC 3.1.3.15). Catalysed by inositol-phosphate phosphatase / L-galactose 1-phosphate phosphatase / histidinol-phosphatase: 102589172, 107060700.
9. L-Histidinol <=> L-Histidinal. L-Histidinol + NAD+ <=> L-Histidinal + NADH + H+ (R03012, EC 1.1.1.23). Catalysed by histidinol dehydrogenase: 102590460.
10. L-Histidinal <=> L-Histidine. L-Histidinal + H2O + NAD+ <=> L-Histidine + NADH + H+ (R01163, EC 1.1.1.23). Catalysed by histidinol dehydrogenase: 102590460.

[De novo purine biosynthesis, PRPP + glutamine => IMP (module M00048, complete in this genome)]
1. 5-Phospho-alpha-D-ribose 1-diphosphate + L-Glutamine <=> 5-Phosphoribosylamine. 5-Phosphoribosylamine + Diphosphate + L-Glutamate <=> L-Glutamine + 5-Phospho-alpha-D-ribose 1-diphosphate + H2O (R01072, EC 2.4.2.14). Catalysed by amidophosphoribosyltransferase: 102598888, 107061913.
2. 5-Phosphoribosylamine <=> 5'-Phosphoribosylglycinamide. ATP + 5-Phosphoribosylamine + Glycine <=> ADP + Orthophosphate + 5'-Phosphoribosylglycinamide (R04144, EC 6.3.4.13). Catalysed by phosphoribosylamine---glycine ligase: 102587923.
3. 5'-Phosphoribosylglycinamide <=> 5'-Phosphoribosyl-N-formylglycinamide. 10-Formyltetrahydrofolate + 5'-Phosphoribosylglycinamide <=> Tetrahydrofolate + 5'-Phosphoribosyl-N-formylglycinamide (R04325, EC 2.1.2.2). Catalysed by phosphoribosylglycinamide formyltransferase: 102577623.
4. 5'-Phosphoribosyl-N-formylglycinamide <=> 2-(Formamido)-N1-(5'-phosphoribosyl)acetamidine. ATP + 5'-Phosphoribosyl-N-formylglycinamide + L-Glutamine + H2O <=> ADP + Orthophosphate + 2-(Formamido)-N1-(5'-phosphoribosyl)acetamidine + L-Glutamate (R04463, EC 6.3.5.3). Catalysed by phosphoribosylformylglycinamidine synthase: 102587455, 102600024.
5. 2-(Formamido)-N1-(5'-phosphoribosyl)acetamidine <=> Aminoimidazole ribotide. ATP + 2-(Formamido)-N1-(5'-phosphoribosyl)acetamidine <=> ADP + Orthophosphate + Aminoimidazole ribotide (R04208, EC 6.3.3.1). Catalysed by phosphoribosylformylglycinamidine cyclo-ligase: PURM (102577719), 102602000.
6. Aminoimidazole ribotide <=> 5-Carboxyamino-1-(5-phospho-D-ribosyl)imidazole. Reaction R07404. No gene is listed for this step.
7. 5-Carboxyamino-1-(5-phospho-D-ribosyl)imidazole <=> 1-(5-Phospho-D-ribosyl)-5-amino-4-imidazolecarboxylate. Reaction R07405. No gene is listed for this step.
* Alternative to steps 6-7: Aminoimidazole ribotide <=> 1-(5-Phospho-D-ribosyl)-5-amino-4-imidazolecarboxylate. 1-(5-Phospho-D-ribosyl)-5-amino-4-imidazolecarboxylate <=> Aminoimidazole ribotide + CO2 (R04209, EC 4.1.1.21). Catalysed by phosphoribosylaminoimidazole carboxylase: 102597319.
8. 1-(5-Phospho-D-ribosyl)-5-amino-4-imidazolecarboxylate <=> 1-(5'-Phosphoribosyl)-5-amino-4-(N-succinocarboxamide)-imidazole. ATP + 1-(5-Phospho-D-ribosyl)-5-amino-4-imidazolecarboxylate + L-Aspartate <=> ADP + Orthophosphate + 1-(5'-Phosphoribosyl)-5-amino-4-(N-succinocarboxamide)-imidazole (R04591, EC 6.3.2.6). Catalysed by phosphoribosylaminoimidazole-succinocarboxamide synthase: 102590549.
9. 1-(5'-Phosphoribosyl)-5-amino-4-(N-succinocarboxamide)-imidazole <=> 1-(5'-Phosphoribosyl)-5-amino-4-imidazolecarboxamide. 1-(5'-Phosphoribosyl)-5-amino-4-(N-succinocarboxamide)-imidazole <=> Fumarate + 1-(5'-Phosphoribosyl)-5-amino-4-imidazolecarboxamide (R04559, EC 4.3.2.2). Catalysed by adenylosuccinate lyase: 102585452.
10. 1-(5'-Phosphoribosyl)-5-amino-4-imidazolecarboxamide <=> 1-(5'-Phosphoribosyl)-5-formamido-4-imidazolecarboxamide. 10-Formyltetrahydrofolate + 1-(5'-Phosphoribosyl)-5-amino-4-imidazolecarboxamide <=> Tetrahydrofolate + 1-(5'-Phosphoribosyl)-5-formamido-4-imidazolecarboxamide (R04560, EC 2.1.2.3). Catalysed by phosphoribosylaminoimidazolecarboxamide formyltransferase / IMP cyclohydrolase: 102602993.
11. 1-(5'-Phosphoribosyl)-5-formamido-4-imidazolecarboxamide <=> IMP. IMP + H2O <=> 1-(5'-Phosphoribosyl)-5-formamido-4-imidazolecarboxamide (R01127, EC 3.5.4.10). Catalysed by phosphoribosylaminoimidazolecarboxamide formyltransferase / IMP cyclohydrolase: 102602993.

[Methionine salvage pathway (module M00034, complete in this genome)]
1. L-Methionine <=> S-Adenosyl-L-methionine. Orthophosphate + Diphosphate + S-Adenosyl-L-methionine <=> ATP + L-Methionine + H2O (R00177, EC 2.5.1.6). Catalysed by S-adenosylmethionine synthetase: METK2 (102578902), 102586863, METK1 (102588511), 102591461.
2. S-Adenosyl-L-methionine <=> S-Adenosylmethioninamine. S-Adenosyl-L-methionine + H+ <=> S-Adenosylmethioninamine + CO2 (R00178, EC 4.1.1.50). Catalysed by S-adenosylmethionine decarboxylase: 102589057, 102595539, 102596192, AdoMetDC (102601725), 102606123.
3. S-Adenosylmethioninamine <=> 5'-Methylthioadenosine. S-Adenosylmethioninamine + Putrescine <=> 5'-Methylthioadenosine + Spermidine (R01920, EC 2.5.1.16). Catalysed by spermidine synthase: 102582757, 102586756, SpdSy (102587738), 102597964, 102598287.
4. 5'-Methylthioadenosine <=> 5-Methylthio-D-ribose. 5'-Methylthioadenosine + H2O <=> Adenine + 5-Methylthio-D-ribose (R01401, EC 3.2.2.16). Catalysed by 5'-methylthioadenosine nucleosidase: 102581476.
5. 5-Methylthio-D-ribose <=> S-Methyl-5-thio-D-ribose 1-phosphate. ATP + 5-Methylthio-D-ribose <=> ADP + S-Methyl-5-thio-D-ribose 1-phosphate (R04143, EC 2.7.1.100). Catalysed by 5-methylthioribose kinase: 102601472.
6. S-Methyl-5-thio-D-ribose 1-phosphate <=> S-Methyl-5-thio-D-ribulose 1-phosphate (R04420, EC 5.3.1.23). Catalysed by methylthioribose-1-phosphate isomerase: 102596204.
7. S-Methyl-5-thio-D-ribulose 1-phosphate <=> 2,3-Diketo-5-methylthiopentyl-1-phosphate. S-Methyl-5-thio-D-ribulose 1-phosphate <=> 2,3-Diketo-5-methylthiopentyl-1-phosphate + H2O (R07392, EC 4.2.1.109). Catalysed by methylthioribulose 1-phosphate dehydratase / enolase-phosphatase E1: 102592458, 102598247.
8. 2,3-Diketo-5-methylthiopentyl-1-phosphate <=> 2-Hydroxy-3-keto-5-methylthiopentenyl-1-phosphate. Reaction R07393. No gene is listed for this step.
9. 2-Hydroxy-3-keto-5-methylthiopentenyl-1-phosphate <=> 1,2-Dihydroxy-5-(methylthio)pent-1-en-3-one. Reaction R07394. No gene is listed for this step.
* Alternative to steps 8-9: 2,3-Diketo-5-methylthiopentyl-1-phosphate <=> 1,2-Dihydroxy-5-(methylthio)pent-1-en-3-one. 2,3-Diketo-5-methylthiopentyl-1-phosphate + H2O <=> 1,2-Dihydroxy-5-(methylthio)pent-1-en-3-one + Orthophosphate (R07395, EC 3.1.3.77). Catalysed by methylthioribulose 1-phosphate dehydratase / enolase-phosphatase E1: 102592458, 102598247.
10. 1,2-Dihydroxy-5-(methylthio)pent-1-en-3-one <=> 4-Methylthio-2-oxobutanoic acid. 1,2-Dihydroxy-5-(methylthio)pent-1-en-3-one + Oxygen <=> 4-Methylthio-2-oxobutanoic acid + Formate (R07364, EC 1.13.11.54). Catalysed by 1,2-dihydroxy-3-keto-5-methylthiopentene dioxygenase: ARD (102577691), 102599891, 102602799, 107061612.
11. 4-Methylthio-2-oxobutanoic acid => L-Methionine. 4-Methylthio-2-oxobutanoic acid + L-Glutamate <=> L-Methionine + 2-Oxoglutarate (R07396, EC 2.6.1.5). Catalysed by tyrosine aminotransferase: 102578536, 102584172, 102586039, 102586777, 102590152, 102594104, 102606206. Alternatively: L-Glutamine + 4-Methylthio-2-oxobutanoic acid <=> 2-Oxoglutaramate + L-Methionine (R12507, EC 2.6.1.117). Catalysed by L-glutamine---4-(methylsulfanyl)-2-oxobutanoate aminotransferase: 102585503, 102587551.

[Heme biosynthesis, plants and bacteria, glutamate => heme (module M00121, complete in this genome)]
1. L-Glutamate <=> L-Glutamyl-tRNA(Glu). tRNA(Glu) + L-Glutamate + ATP <=> L-Glutamyl-tRNA(Glu) + Diphosphate + AMP (R05578, EC 6.1.1.17). Catalysed by glutamyl-tRNA synthetase: 102577502, 102601645.
2. L-Glutamyl-tRNA(Glu) <=> (S)-4-Amino-5-oxopentanoate. L-Glutamyl-tRNA(Glu) + NADPH + H+ <=> (S)-4-Amino-5-oxopentanoate + tRNA(Glu) + NADP+ (R04109, EC 1.2.1.70). Catalysed by glutamyl-tRNA reductase: 102589658, 102596523, 102601446.
3. (S)-4-Amino-5-oxopentanoate <=> 5-Aminolevulinate. 5-Aminolevulinate <=> (S)-4-Amino-5-oxopentanoate (R02272, EC 5.4.3.8). Catalysed by glutamate-1-semialdehyde 2,1-aminomutase: 102593524.
4. 5-Aminolevulinate <=> Porphobilinogen. 2 5-Aminolevulinate <=> Porphobilinogen + 2 H2O (R00036, EC 4.2.1.24). Catalysed by porphobilinogen synthase: 102604643.
5. Porphobilinogen <=> Hydroxymethylbilane. 4 Porphobilinogen + H2O <=> Hydroxymethylbilane + 4 Ammonia (R00084, EC 2.5.1.61). Catalysed by hydroxymethylbilane synthase: 102580720.
6. Hydroxymethylbilane <=> Uroporphyrinogen III. Hydroxymethylbilane <=> Uroporphyrinogen III + H2O (R03165, EC 4.2.1.75). Catalysed by uroporphyrinogen-III synthase: 102581448, 102585870.
7. Uroporphyrinogen III <=> Coproporphyrinogen III. Uroporphyrinogen III <=> Coproporphyrinogen III + 4 CO2 (R03197, EC 4.1.1.37). Catalysed by uroporphyrinogen decarboxylase: 102582223, 102584336.
8. Coproporphyrinogen III <=> Protoporphyrinogen IX. Coproporphyrinogen III + Oxygen <=> Protoporphyrinogen IX + 2 CO2 + 2 H2O (R03220, EC 1.3.3.3). Catalysed by coproporphyrinogen III oxidase: 102595391, 102600601.
9. Protoporphyrinogen IX <=> Protoporphyrin. Protoporphyrinogen IX + 3 Oxygen <=> Protoporphyrin + 3 Hydrogen peroxide (R03222, EC 1.3.3.4). Catalysed by protoporphyrinogen/coproporphyrinogen III oxidase: 102583969, 102587739.
10. Protoporphyrin <=> Heme. Protoporphyrin + Fe2+ <=> Heme + 2 H+ (R00310, EC 4.98.1.1). Catalysed by protoporphyrin/coproporphyrin ferrochelatase: 102598315, 102605997.

[Phylloquinone biosynthesis, chorismate (+ phytyl-PP) => phylloquinol (module M00932, complete in this genome)]
1. Chorismate <=> Isochorismate (R01717, EC 5.4.4.2). Catalysed by menaquinone-specific isochorismate synthase: 102589572; isochorismate synthase / 2-succinyl-5-enolpyruvyl-6-hydroxy-3-cyclohexene-1-carboxylate synthase / 2-succinyl-6-hydroxy-2,4-cyclohexadiene-1-carboxylate synthase / o-succinylbenzoate synthase: 102603926.
2. Isochorismate <=> 2-Succinyl-5-enolpyruvyl-6-hydroxy-3-cyclohexene-1-carboxylate. Isochorismate + 2-Oxoglutarate <=> 2-Succinyl-5-enolpyruvyl-6-hydroxy-3-cyclohexene-1-carboxylate + CO2 (R08165, EC 2.2.1.9). Catalysed by isochorismate synthase / 2-succinyl-5-enolpyruvyl-6-hydroxy-3-cyclohexene-1-carboxylate synthase / 2-succinyl-6-hydroxy-2,4-cyclohexadiene-1-carboxylate synthase / o-succinylbenzoate synthase: 102603926.
3. 2-Succinyl-5-enolpyruvyl-6-hydroxy-3-cyclohexene-1-carboxylate <=> (1R,6R)-6-Hydroxy-2-succinylcyclohexa-2,4-diene-1-carboxylate. 2-Succinyl-5-enolpyruvyl-6-hydroxy-3-cyclohexene-1-carboxylate <=> (1R,6R)-6-Hydroxy-2-succinylcyclohexa-2,4-diene-1-carboxylate + Pyruvate (R08166, EC 4.2.99.20). Catalysed by isochorismate synthase / 2-succinyl-5-enolpyruvyl-6-hydroxy-3-cyclohexene-1-carboxylate synthase / 2-succinyl-6-hydroxy-2,4-cyclohexadiene-1-carboxylate synthase / o-succinylbenzoate synthase: 102603926.
4. (1R,6R)-6-Hydroxy-2-succinylcyclohexa-2,4-diene-1-carboxylate <=> 2-Succinylbenzoate. 2-Succinylbenzoate + H2O <=> (1R,6R)-6-Hydroxy-2-succinylcyclohexa-2,4-diene-1-carboxylate (R04031, EC 4.2.1.113). Catalysed by isochorismate synthase / 2-succinyl-5-enolpyruvyl-6-hydroxy-3-cyclohexene-1-carboxylate synthase / 2-succinyl-6-hydroxy-2,4-cyclohexadiene-1-carboxylate synthase / o-succinylbenzoate synthase: 102603926.
5. 2-Succinylbenzoate <=> 2-Succinylbenzoyl-CoA. ATP + 2-Succinylbenzoate + CoA <=> AMP + Diphosphate + 2-Succinylbenzoyl-CoA (R04030, EC 6.2.1.26). Catalysed by o-succinylbenzoate---CoA ligase: 102599176.
6. 2-Succinylbenzoyl-CoA <=> 1,4-Dihydroxy-2-naphthoyl-CoA. 2-Succinylbenzoyl-CoA <=> 1,4-Dihydroxy-2-naphthoyl-CoA + H2O (R07263, EC 4.1.3.36). Catalysed by naphthoate synthase: 102586636.
7. 1,4-Dihydroxy-2-naphthoyl-CoA <=> 1,4-Dihydroxy-2-naphthoate. 1,4-Dihydroxy-2-naphthoyl-CoA + H2O <=> 1,4-Dihydroxy-2-naphthoate + CoA (R07262, EC 3.1.2.28). Catalysed by 1,4-dihydroxy-2-naphthoyl-CoA hydrolase: 102597305, 102601785.
8. 1,4-Dihydroxy-2-naphthoate <=> 2-Carboxy-1,4-naphthoquinone. Reaction R12254. No gene is listed for this step.
9. 2-Carboxy-1,4-naphthoquinone + Phytyl diphosphate <=> 2-Phytyl-1,4-naphthoquinone. Phytyl diphosphate + 2-Carboxy-1,4-naphthoquinone <=> 2-Phytyl-1,4-naphthoquinone + Diphosphate + CO2 (R12255, EC 2.5.1.130). Catalysed by 2-carboxy-1,4-naphthoquinone phytyltransferase: 102602396.
10. 2-Phytyl-1,4-naphthoquinone <=> Demethylphylloquinol. 2-Phytyl-1,4-naphthoquinone + NADPH + H+ <=> Demethylphylloquinol + NADP+ (R11061, EC 1.6.5.12). Catalysed by demethylphylloquinone reductase: 102581506.
11. Demethylphylloquinol <=> Phylloquinol. Demethylphylloquinol + S-Adenosyl-L-methionine <=> Phylloquinol + S-Adenosyl-L-homocysteine (R04994, EC 2.1.1.329). Catalysed by demethylphylloquinol methyltransferase: 102585507.

[Riboflavin biosynthesis, plants and bacteria, GTP => riboflavin/FMN/FAD (module M00125, complete in this genome)]
1. GTP <=> 2,5-Diamino-6-(5-phospho-D-ribosylamino)pyrimidin-4(3H)-one. GTP + 4 H2O <=> Formate + 2,5-Diamino-6-(5-phospho-D-ribosylamino)pyrimidin-4(3H)-one + 2 Orthophosphate (R00425, EC 3.5.4.25). Catalysed by 3,4-dihydroxy 2-butanone 4-phosphate synthase / GTP cyclohydrolase II: 102585508, 102586687, 102600595.
2. 2,5-Diamino-6-(5-phospho-D-ribosylamino)pyrimidin-4(3H)-one <=> 5-Amino-6-(5'-phosphoribosylamino)uracil. 2,5-Diamino-6-(5-phospho-D-ribosylamino)pyrimidin-4(3H)-one + H2O <=> 5-Amino-6-(5'-phosphoribosylamino)uracil + Ammonia (R03459, EC 3.5.4.26). Catalysed by diaminohydroxyphosphoribosylaminopyrimidine deaminase / 5-amino-6-(5-phosphoribosylamino)uracil reductase: 102578655, 102589820.
3. 5-Amino-6-(5'-phosphoribosylamino)uracil <=> 5-Amino-6-(5'-phospho-D-ribitylamino)uracil. 5-Amino-6-(5'-phospho-D-ribitylamino)uracil + NADP+ <=> 5-Amino-6-(5'-phosphoribosylamino)uracil + NADPH + H+ (R03458, EC 1.1.1.193). Catalysed by diaminohydroxyphosphoribosylaminopyrimidine deaminase / 5-amino-6-(5-phosphoribosylamino)uracil reductase: 102578655, 102589820.
4. 5-Amino-6-(5'-phospho-D-ribitylamino)uracil <=> 5-Amino-6-(1-D-ribitylamino)uracil. 5-Amino-6-(5'-phospho-D-ribitylamino)uracil + H2O <=> 5-Amino-6-(1-D-ribitylamino)uracil + Orthophosphate (R07280, EC 3.1.3.104). Catalysed by FMN hydrolase / 5-amino-6-(5-phospho-D-ribitylamino)uracil phosphatase: 102593451; 5-amino-6-(5-phospho-D-ribitylamino)uracil phosphatase: 102600557.
5. New starting compound: D-Ribulose 5-phosphate <=> L-3,4-Dihydroxybutan-2-one 4-phosphate. D-Ribulose 5-phosphate <=> L-3,4-Dihydroxybutan-2-one 4-phosphate + Formate (R07281, EC 4.1.99.12). Catalysed by 3,4-dihydroxy 2-butanone 4-phosphate synthase / GTP cyclohydrolase II: 102585508, 102586687, 102600595.
6. 5-Amino-6-(1-D-ribitylamino)uracil + L-3,4-Dihydroxybutan-2-one 4-phosphate <=> 6,7-Dimethyl-8-(D-ribityl)lumazine. 5-Amino-6-(1-D-ribitylamino)uracil + L-3,4-Dihydroxybutan-2-one 4-phosphate <=> 6,7-Dimethyl-8-(D-ribityl)lumazine + 2 H2O + Orthophosphate (R04457, EC 2.5.1.78). Catalysed by 6,7-dimethyl-8-ribityllumazine synthase: 102588039, 102603912.
7. 6,7-Dimethyl-8-(D-ribityl)lumazine <=> Riboflavin. 2 6,7-Dimethyl-8-(D-ribityl)lumazine <=> Riboflavin + 5-Amino-6-(1-D-ribitylamino)uracil (R00066, EC 2.5.1.9). Catalysed by riboflavin synthase: 102598979.
8. Riboflavin <=> FMN. ATP + Riboflavin <=> ADP + FMN (R00549, EC 2.7.1.26). Catalysed by riboflavin kinase / FMN hydrolase: 102593343, 102596105.
9. FMN <=> FAD. ATP + FMN <=> Diphosphate + FAD (R00161, EC 2.7.7.2). Catalysed by FAD synthetase: 102585096.

[Leucine degradation, leucine => acetoacetate + acetyl-CoA (module M00036, complete in this genome)]
1. L-Leucine <=> 4-Methyl-2-oxopentanoate. L-Leucine + 2-Oxoglutarate <=> 4-Methyl-2-oxopentanoate + L-Glutamate (R01090, EC 2.6.1.42). Catalysed by branched-chain amino acid aminotransferase: BCAT2, BCAT1, 102585781, 102591763, 102594516, 102602757, 102603093.
2. 4-Methyl-2-oxopentanoate + Enzyme N6-(lipoyl)lysine => [Dihydrolipoyllysine-residue (2-methylpropanoyl)transferase] S-(3-methylbutanoyl)dihydrolipoyllysine. 4-Methyl-2-oxopentanoate + Thiamin diphosphate <=> 3-Methyl-1-hydroxybutyl-ThPP + CO2 (R07601, EC 1.2.4.4). Catalysed by 2-oxoisovalerate dehydrogenase E1 component subunit alpha: 102580777, 102581690, 102582020, 102587414, 102587744, 102601702; 2-oxoisovalerate dehydrogenase E1 component subunit beta: 102584009. Then: 3-Methyl-1-hydroxybutyl-ThPP + Enzyme N6-(lipoyl)lysine <=> [Dihydrolipoyllysine-residue (2-methylpropanoyl)transferase] S-(3-methylbutanoyl)dihydrolipoyllysine + Thiamin diphosphate (R07602, EC 1.2.4.4). Catalysed by 2-oxoisovalerate dehydrogenase E1 component subunit alpha: 102580777, 102581690, 102582020, 102587414, 102587744, 102601702; 2-oxoisovalerate dehydrogenase E1 component subunit beta: 102584009.
3. [Dihydrolipoyllysine-residue (2-methylpropanoyl)transferase] S-(3-methylbutanoyl)dihydrolipoyllysine <=> 3-Methylbutanoyl-CoA + Enzyme N6-(dihydrolipoyl)lysine. 3-Methylbutanoyl-CoA + Enzyme N6-(dihydrolipoyl)lysine <=> CoA + [Dihydrolipoyllysine-residue (2-methylpropanoyl)transferase] S-(3-methylbutanoyl)dihydrolipoyllysine (R04097, EC 2.3.1.168). Catalysed by 2-oxoisovalerate dehydrogenase E2 component (dihydrolipoyl transacylase): BCE2 (102589176).
4. Enzyme N6-(dihydrolipoyl)lysine <=> Enzyme N6-(lipoyl)lysine. Enzyme N6-(dihydrolipoyl)lysine + NAD+ <=> Enzyme N6-(lipoyl)lysine + NADH + H+ (R07618, EC 1.8.1.4). Catalysed by dihydrolipoyl dehydrogenase: LPD2, 102599296, 102602804, 102605442.
5. From the product of step 3: 3-Methylbutanoyl-CoA <=> 3-Methylcrotonyl-CoA. 3-Methylbutanoyl-CoA + FAD <=> 3-Methylcrotonyl-CoA + FADH2 (R04095, EC 1.3.8.4, 1.3.8.7). Catalysed by acyl-CoA dehydrogenase: 102587144, 102592751; isovaleryl-CoA dehydrogenase: 2MBCD (102589539), IVD (102601763).
6. 3-Methylcrotonyl-CoA <=> 3-Methylglutaconyl-CoA. ATP + 3-Methylcrotonyl-CoA + HCO3- <=> ADP + Orthophosphate + 3-Methylglutaconyl-CoA (R04138, EC 6.4.1.4). Catalysed by 3-methylcrotonyl-CoA carboxylase alpha subunit: 102596438; 3-methylcrotonyl-CoA carboxylase beta subunit: 102589983.
7. 3-Methylglutaconyl-CoA <=> (S)-3-Hydroxy-3-methylglutaryl-CoA. (S)-3-Hydroxy-3-methylglutaryl-CoA <=> 3-Methylglutaconyl-CoA + H2O (R02085, EC 4.2.1.18). Catalysed by methylglutaconyl-CoA hydratase: 102597786.
8. (S)-3-Hydroxy-3-methylglutaryl-CoA <=> Acetoacetate. (S)-3-Hydroxy-3-methylglutaryl-CoA <=> Acetyl-CoA + Acetoacetate (R01360, EC 4.1.3.4). Catalysed by hydroxymethylglutaryl-CoA lyase: 102578164, 102600078, 102604357.

[Methionine biosynthesis, aspartate => homoserine => methionine (module M00017, complete in this genome)]
1. L-Aspartate <=> 4-Phospho-L-aspartate. ATP + L-Aspartate <=> ADP + 4-Phospho-L-aspartate (R00480, EC 2.7.2.4). Catalysed by aspartate kinase: 102596625; bifunctional aspartokinase / homoserine dehydrogenase 1: 102583425, 102605445.
2. 4-Phospho-L-aspartate <=> L-Aspartate 4-semialdehyde. L-Aspartate 4-semialdehyde + Orthophosphate + NADP+ <=> 4-Phospho-L-aspartate + NADPH + H+ (R02291, EC 1.2.1.11). Catalysed by aspartate-semialdehyde dehydrogenase: 102596301.
3. L-Aspartate 4-semialdehyde <=> L-Homoserine. L-Homoserine + NAD+ <=> L-Aspartate 4-semialdehyde + NADH + H+ (R01773, EC 1.1.1.3). Catalysed by bifunctional aspartokinase / homoserine dehydrogenase 1: 102583425, 102605445. Alternatively: L-Homoserine + NADP+ <=> L-Aspartate 4-semialdehyde + NADPH + H+ (R01775, EC 1.1.1.3). Catalysed by bifunctional aspartokinase / homoserine dehydrogenase 1: 102583425, 102605445.
4. L-Homoserine <=> O-Succinyl-L-homoserine. Reaction R01777. No gene is listed for this step.
5. O-Succinyl-L-homoserine <=> L-Cystathionine. O-Succinyl-L-homoserine + L-Cysteine <=> L-Cystathionine + Succinate (R03260, EC 2.5.1.48). Catalysed by cystathionine gamma-synthase: CGS2 (102577796), CGS1 (102601571).
6. From the product of step 3: L-Homoserine <=> O-Phospho-L-homoserine. ATP + L-Homoserine <=> ADP + O-Phospho-L-homoserine (R01771, EC 2.7.1.39). Catalysed by homoserine kinase: 102600638, 102602692.
7. O-Phospho-L-homoserine <=> L-Cystathionine. O-Phospho-L-homoserine + L-Cysteine <=> L-Cystathionine + Orthophosphate (R13363, EC 2.5.1.160). Catalysed by plant cystathionine gamma-synthase: CGS2, CGS1.
8. L-Cystathionine <=> L-Homocysteine. L-Cystathionine + H2O <=> L-Homocysteine + Ammonia + Pyruvate (R01286, EC 4.4.1.13). Catalysed by cysteine-S-conjugate beta-lyase: CBL (102577774).
9. L-Homocysteine <=> L-Methionine. 5-Methyltetrahydropteroyltri-L-glutamate + L-Homocysteine <=> Tetrahydropteroyltri-L-glutamate + L-Methionine (R04405, EC 2.1.1.14). Catalysed by 5-methyltetrahydropteroyltriglutamate--homocysteine methyltransferase: MS (102577638), 102588440.

[C5 isoprenoid biosynthesis, non-mevalonate pathway (module M00096, complete in this genome)]
1. D-Glyceraldehyde 3-phosphate + Pyruvate <=> 1-Deoxy-D-xylulose 5-phosphate. Pyruvate + D-Glyceraldehyde 3-phosphate <=> 1-Deoxy-D-xylulose 5-phosphate + CO2 (R05636, EC 2.2.1.7). Catalysed by 1-deoxy-D-xylulose-5-phosphate synthase: DXS1 (102577792), 102598525, 102600007.
2. 1-Deoxy-D-xylulose 5-phosphate <=> 2-C-Methyl-D-erythritol 4-phosphate. 2-C-Methyl-D-erythritol 4-phosphate + NADP+ <=> 1-Deoxy-D-xylulose 5-phosphate + NADPH + H+ (R05688, EC 1.1.1.267). Catalysed by 1-deoxy-D-xylulose-5-phosphate reductoisomerase: 102596520.
3. 2-C-Methyl-D-erythritol 4-phosphate <=> 4-(Cytidine 5'-diphospho)-2-C-methyl-D-erythritol. 2-C-Methyl-D-erythritol 4-phosphate + CTP <=> 4-(Cytidine 5'-diphospho)-2-C-methyl-D-erythritol + Diphosphate (R05633, EC 2.7.7.60). Catalysed by 2-C-methyl-D-erythritol 4-phosphate cytidylyltransferase: 102588399.
4. 4-(Cytidine 5'-diphospho)-2-C-methyl-D-erythritol <=> 2-Phospho-4-(cytidine 5'-diphospho)-2-C-methyl-D-erythritol. 4-(Cytidine 5'-diphospho)-2-C-methyl-D-erythritol + ATP <=> 2-Phospho-4-(cytidine 5'-diphospho)-2-C-methyl-D-erythritol + ADP (R05634, EC 2.7.1.148). Catalysed by 4-diphosphocytidyl-2-C-methyl-D-erythritol kinase: 102601451.
5. 2-Phospho-4-(cytidine 5'-diphospho)-2-C-methyl-D-erythritol <=> 2-C-Methyl-D-erythritol 2,4-cyclodiphosphate. 2-Phospho-4-(cytidine 5'-diphospho)-2-C-methyl-D-erythritol <=> 2-C-Methyl-D-erythritol 2,4-cyclodiphosphate + CMP (R05637, EC 4.6.1.12). Catalysed by 2-C-methyl-D-erythritol 2,4-cyclodiphosphate synthase: 102582363.
6. 2-C-Methyl-D-erythritol 2,4-cyclodiphosphate <=> 1-Hydroxy-2-methyl-2-butenyl 4-diphosphate. 2-C-Methyl-D-erythritol 2,4-cyclodiphosphate + 2 Reduced ferredoxin <=> 1-Hydroxy-2-methyl-2-butenyl 4-diphosphate + H2O + 2 Oxidized ferredoxin (R08689, EC 1.17.7.1). Catalysed by (E)-4-hydroxy-3-methylbut-2-enyl-diphosphate synthase: 102591285. Alternatively: 1-Hydroxy-2-methyl-2-butenyl 4-diphosphate + H2O + Oxidized flavodoxin <=> 2-C-Methyl-D-erythritol 2,4-cyclodiphosphate + Reduced flavodoxin (R10859, EC 1.17.7.3). Catalysed by (E)-4-hydroxy-3-methylbut-2-enyl-diphosphate synthase: 102591285.
7. 1-Hydroxy-2-methyl-2-butenyl 4-diphosphate <=> Isopentenyl diphosphate. 1-Hydroxy-2-methyl-2-butenyl 4-diphosphate + 2 Reduced ferredoxin + 2 H+ <=> Isopentenyl diphosphate + 2 Oxidized ferredoxin + H2O (R05884, EC 1.17.7.4). Catalysed by 4-hydroxy-3-methylbut-2-en-1-yl diphosphate reductase: 102592556.
8. Isopentenyl diphosphate <=> Dimethylallyl diphosphate (R01123, EC 5.3.3.2). Catalysed by isopentenyl-diphosphate Delta-isomerase: 102580973, 102595093.
